Fructose and mannose metabolism in Mycoplasmoides pneumoniae 85084
Subsystem of 1263762.3 (emmamglass/PATHGENN), a genome-scale metabolic model of Mycoplasmoides pneumoniae 85084. It holds 7 reactions and 10 genes.
The model file names no subsystems; reactions are grouped by the subsystem or pathway that their identifiers have in BiGG, VMH, KEGG or MetaCyc, so a group may be only a fragment of its pathway.
The model names genes by KEGG entries, such as mpn:MPN595. These are probably homologs, not this organism's own genes.

- D-Allose 6-phosphate <=> Allulose 6-phosphate in the cytosol. D-Allose-6-Phosphate Aldose-Ketose-Isomerase (EC 5.3.1.-), encoded by mpn:MPN595.
- D-Mannitol + Protein N-pros-phosphohistidine <=> Protein histidine + 1-O-phosphonato-D-mannitol in the cytosol. Protein-N(pai)-phosphohistidine:sugar N(pai)-phosphotransferase (EC 2.7.1.69), encoded by mpn:MPN653 or mhs:MOS_199 or mpn:MPN651 or dat:HRM2_08670.
- D-Fructose + Protein N-pros-phosphohistidine <=> D-fructose-1-phosphate + Protein histidine in the cytosol. Protein-N(pai)-phosphohistidine:sugar N(pai)-phosphotransferase (EC 2.7.1.69), encoded by mpn:MPN078.
- D-fructose-1-phosphate + ATP <=> ADP + H+ + D-fructose-1,6-bisphosphate in the cytosol. Fructose-1-Phosphate Kinase (EC 2.7.1.56), encoded by mpn:MPN079.
- D-fructose-1-phosphate <=> D-Glyceraldehyde + Glycerone-phosphate in the cytosol. D-Fructose 1-phosphate D-glyceraldehyde-3-phosphate-lyase (EC 4.1.2.13), encoded by mpn:MPN025.
- D-mannitol-1-phosphate + NAD <=> NADH + H+ + 6-O-phosphonato-beta-D-fructofuranose in the cytosol. D-Mannitol-1-Phosphate:Nad+ 5-Oxidoreductase (EC 1.1.1.140), encoded by mpn:MPN652.
- D-Mannose1-phosphate <=> D-mannose-6-phosphate in the cytosol. D-Mannose 6-phosphate 1,6-phosphomutase (EC 5.4.2.8), encoded by mpn:MPN066.